# Cardiolipin Biosynthesis CL(20:2(11Z,14Z)/20:5(5Z,8Z,11Z,14Z,17Z)/22:5(4Z,7Z,10Z,13Z,16Z)/18:0) (SMP0251668)

Organism: Homo sapiens
Category: Metabolite Pathway / Metabolic

## Reactions among these elements
1. Dihydroxyacetone phosphate + NADH => Glycerol 3-phosphate + NAD; enzyme: Glycerol-3-phosphate dehydrogenase [NAD(+)], cytoplasmic (GPD1)
2. Eicosadienoyl-CoA + Glycerol 3-phosphate => Coenzyme A + LysoPA(20:2(11Z,14Z)/0:0); enzyme: Glycerol-3-phosphate acyltransferase (GPAM)
3. LysoPA(20:2(11Z,14Z)/0:0) + Eicosapentaenoyl-CoA => Coenzyme A + PA(20:2(11Z,14Z)/20:5(5Z,8Z,11Z,14Z,17Z)); enzyme: 1-Acyl-sn-glycerol-3-phosphate acyltransferase epsilon

## Proteins
Glycerol-3-phosphate dehydrogenase [NAD(+)], cytoplasmic (GPD1, P21695); 1-Acyl-sn-glycerol-3-phosphate acyltransferase epsilon (AGPAT5, Q9NUQ2); Phosphatidate cytidylyltransferase 2 (CDS2, O95674); CDP-diacylglycerol--glycerol-3-phosphate 3-phosphatidyltransferase, mitochondrial (PGS1, Q32NB8); Phosphatidylglycerophosphatase and protein-tyrosine phosphatase 1 (PTPMT1, Q8WUK0); Cardiolipin synthase (CRLS1, Q9UJA2); Glycerol-3-phosphate acyltransferase

## Genes in the diagram
GPAM

## Metabolites
CDP-DG(22:5(4Z,7Z,10Z,13Z,16Z)/18:0); Coenzyme A; Cytidine monophosphate; Cytidine triphosphate; Dihydroxyacetone phosphate; Eicosadienoyl-CoA; Eicosapentaenoyl-CoA; Glycerol 3-phosphate; Hydrogen Ion; LysoPA(20:2(11Z,14Z)/0:0); NAD; NADH; PA(20:2(11Z,14Z)/20:5(5Z,8Z,11Z,14Z,17Z)); PG(16:0/16:0); Phosphate; Pyrophosphate; Water

## Description
Cardiolipin (CL) is an important component of the inner mitochondrial membrane where it constitutes about 20% of the total lipid composition. It is essential for the optimal function of numerous enzymes that are involved in mitochondrial energy metabolism (Wikipedia). Cardiolipin biosynthesis occurs mainly in the mitochondria, but there also exists an alternative synthesis route for CDP-diacylglycerol that takes place in the endoplasmic reticulum. This second route may supplement this pathway. All membrane-localized enzymes are coloured dark green in the image. First, dihydroxyacetone phosphate (or glycerone phosphate) from glycolysis is used by the cytosolic enzyme glycerol-3-phosphate dehydrogenase [NAD(+)] to synthesize sn-glycerol 3-phosphate. Second, the mitochondrial outer membrane enzyme glycerol-3-phosphate acyltransferase esterifies an acyl-group to the sn-1 position of sn-glycerol 3-phosphate to form 1-acyl-sn-glycerol 3-phosphate (lysophosphatidic acid or LPA). Third, the enzyme 1-acyl-sn-glycerol-3-phosphate acyltransferase converts LPA into phosphatidic acid (PA or 1,2-diacyl-sn-glycerol 3-phosphate) by esterifying an acyl-group to the sn-2 position of the glycerol backbone. PA is then transferred to the inner mitochondrial membrane to continue cardiolipin synthesis. Fourth, magnesium-dependent phosphatidate cytidylyltransferase catalyzes the conversion of PA into CDP-diacylglycerol. Fifth, CDP-diacylglycerol--glycerol-3-phosphate 3-phosphatidyltransferase synthesizes phosphatidylglycerophosphate (PGP). Sixth, phosphatidylglycerophosphatase and protein-tyrosine phosphatase dephosphorylates PGP to form phosphatidylglycerol (PG). Last, cardiolipin synthase catalyzes the synthesis of cardiolipin by transferring a phosphatidyl group from a second CDP-diacylglycerol to PG. It requires a divalent metal cation cofactor.

## References
PMID 16678169, PMID 21173190, PMID 22409430, PMID 18238778, PMID 16460752, PMID 24549054, PMID 7772607, PMID 14702039, PMID 17974005